AGORA2 Escherichia coli NCCP15658: Pentose and glucuronate interconversions
Organism: Escherichia coli NCCP15658
27 reactions and 44 genes.

reaction | equation | compartment | EC | gene rule | PMID
arabinose-5-phosphate isomerase | D-ribulose 5-phosphate(2-) <-> D-Arabinose 5-phosphate | cytosol | 5.3.1.13 | WAI_RS0120005 or WAI_RS0118150 | -
L-Arabitol:NAD+ 1-oxidoreductase | L-arabinitol + NAD+ <-> L-arabinose + H+ + NADH | cytosol | - | WP_001186359.1 | -
L-arabinitol:NADP oxidoreductase | L-arabinitol + NADP+ <-> L-arabinose + H+ + NADPH | cytosol | 1.1.1.21 | WP_001186359.1 | -
L-arabinose isomerase | L-arabinose <-> L-Ribulose | cytosol | 5.3.1.4 | (WAI_RS0100320 or WP_000151715.1) or (WAI_RS0113550 or WAI_RS0110545 or WAI_RS0113645 or WP_001170658.1) | -
altronate hydrolase | D-Altronate -> 2-Dehydro-3-deoxy-D-gluconate + H2O | cytosol | 4.2.1.7 | WP_001199352.1 or WAI_RS0119485 | -
2-dehydro-3-deoxygluconokinase | 2-Dehydro-3-deoxy-D-gluconate + ATP -> 2-Dehydro-3-deoxy-D-gluconate 6-phosphate + ADP + H+ | cytosol | 2.7.1.178, 2.7.1.45 | WAI_RS0121740 | -
2-deoxy-D-gluconate 3-dehydrogenase | 2-Dehydro-3-deoxy-D-gluconate + NAD+ <-> 2,5-Diketo-3-deoxy-D-gluconate + H+ + NADH | cytosol | - | WAI_RS0118145 or WP_000603526.1 | -
2-deoxy-D-gluconate 3-dehydrogenase | 2-Deoxy-D-gluconate + NAD+ <-> 3-Dehydro-2-deoxy-D-gluconate + H+ + NADH | cytosol | - | WP_000603526.1 or WAI_RS0118145 | -
D ribose aldose ketose isomerase | D-ribose <-> D-ribulose | cytosol | - | WAI_RS0108510 | -
L-Galactono-1,4-lactone:oxygen 3-oxidoreductase | L-Galactono-1,4-lactone + O2 <-> L-ascorbate + Hydrogen peroxide + H+ | cytosol | - | WP_000853959.1 | -
D-Galactono-1,4-lactone hydroxyacylhydrolase | gamma-D-Galactonolactone + H2O <-> D-Galactonate + H+ | cytosol | - | WP_000635546.1 | -
ATP:D-galacturonate 1-phosphotransferase | ATP + D-Galacturonate <-> ADP + D-Galacturonate 1-phosphate | cytosol | - | WP_001295424.1 | -
glucuronate isomerase (D-glucuronate) | D-glucuronate <-> D-Fructuronate | cytosol | 5.3.1.12 | WAI_RS0119490 or WP_000187445.1 | -
Mannonate oxidoreductase | D-Mannonate + NAD+ <-> D-Fructuronate + H+ + NADH | cytosol | 1.1.1.57 | (WAI_RS0109745 or WAI_RS0126215) or WP_000208194.1 | -
glucuronate isomerase (D-galacturonate) | D-Galacturonate <-> D-Tagaturonate | cytosol | 5.3.1.12 | WAI_RS0119490 or WP_000187445.1 | -
tagaturonate reductase | D-Altronate + NAD+ <-> H+ + NADH + D-Tagaturonate | cytosol | 1.1.1.58 | WAI_RS0109620 or WP_000854633.1 | -
3-keto-L-gulonate 6-phosphate decarboxylase | 3-keto-L-gulonate-6-phosphate + H+ -> CO2 + L-Xylulose 5-phosphate | cytosol | 4.1.1.85 | WAI_RS0125695 | -
L-ribulose-5-phosphate 3-epimerase | L-Ribulose 5-phosphate <-> L-Xylulose 5-phosphate | cytosol | 5.1.3.22, 5.-.-.- | 1169862.3.4221_38.peg or 1169862.3.5186_37.peg | -
lacaldehyde reductase (R-propane-1,2-diol forming) | H+ + (R)-lactaldehyde + NADH <-> (R)-propane-1,2-diol + NAD+ | cytosol | 1.1.1.77 | WP_000013588.1 or WAI_RS0117925 | -
Lacaldehyde reductase (R-propane-1,2-diol forming), NADPH | H+ + (R)-lactaldehyde + NADPH <-> (R)-propane-1,2-diol + NADP+ | cytosol | 1.1.1.21 | WP_001186359.1 | -
D-mannonate hydrolyase | D-Mannonate -> 2-Dehydro-3-deoxy-D-gluconate + H2O | cytosol | 4.2.1.8 | WP_000438581.1 or WAI_RS0126210 | -
ATP:D-ribulose-5-phosphate 1-phosphotransferase | ATP + D-ribulose 5-phosphate(2-) <-> ADP + H+ + D-Ribulose 1,5-bisphosphate | cytosol | 2.7.1.19 | WP_001274677.1 or WAI_RS0126575 | -
L-ribulose-phosphate 4-epimerase | L-Ribulose 5-phosphate <-> D-xylulose 5-phosphate(2-) | cytosol | 5.1.3.4 | WAI_RS0100315 or WP_000888654.1 | -
Rhamnulokinase | ATP + L-xylulose <-> ADP + H+ + L-Xylulose 1-phosphate | cytosol | 2.7.1.5 | WP_000144081.1 or WAI_RS0124005 | -
UDP-glucose 4,6-hydro-lyase (UDP-4-dehydro-6-deoxy-D-glucose-forming) | UDPglucose <-> H2O + UDP-4-dehydro-6-deoxy-D-glucose | cytosol | - | WP_000438581.1 or WAI_RS0126210 | -
UDPglucoseNAD+ oxidoreductase | H2O + 2 NAD+ + UDPglucose <-> 3 H+ + 2 NADH + UDP-D-glucuronate | cytosol | 1.1.1.22 | WP_000704871.1 or WAI_RS0113525 | -
xylose isomerase | aldehydo-D-xylose <-> D-xylulose | cytosol | 5.3.1.5 | (WP_001149589.1 or WAI_RS0121965) or (WAI_RS0124690 or WP_000789986.1) | -

Genes: WAI_RS0120005, WAI_RS0118150, WP_001186359.1, WP_001199352.1, WAI_RS0119485, WAI_RS0100320, WP_000151715.1, WAI_RS0113550, WAI_RS0110545, WAI_RS0113645, WP_001170658.1, WAI_RS0121740, WAI_RS0118145, WP_000603526.1, WAI_RS0108510, WP_000853959.1, WP_000635546.1, WP_001295424.1, WAI_RS0119490, WP_000187445.1, WAI_RS0125695, WP_000013588.1, WAI_RS0117925, WAI_RS0109745, WAI_RS0126215, WP_000208194.1, WP_000438581.1, WAI_RS0126210, WP_001274677.1, WAI_RS0126575, 1169862.3.4221_38.peg, 1169862.3.5186_37.peg, WAI_RS0100315, WP_000888654.1, WP_000144081.1, WAI_RS0124005, WAI_RS0109620, WP_000854633.1, WP_000704871.1, WAI_RS0113525, WP_001149589.1, WAI_RS0121965, WAI_RS0124690, WP_000789986.1